Membrane Lipid Metabolism in an organism or community that the file does not name
Subsystem of NT5044 (franciscozorrilla/melanie_screen_GEMs), a genome-scale metabolic model of an organism or community that the file does not name. It holds 3 reactions and 2 genes.
The model file names no subsystems; reactions are grouped by the subsystem or pathway that their identifiers have in BiGG, VMH, KEGG or MetaCyc, so a group may be only a fragment of its pathway.

1. Acetyl-CoA carboxylase (ACCOAC), EC 6.4.1.2
   Acetyl-CoA + ATP + Bicarbonate => ADP + H+ + Malonyl-CoA + Phosphate  (cytosol)
   Genes: NC_017867_1_303

2. CDP-Diacylglycerol pyrophostatase (Ecoli) (CDAPPA_EC)
   H2O + 0.02 CDPdiacylglycerol (E coli) => CMP + 2 H+ + 0.02 Phosphatidate (E.coli)  (cytosol)

3. CDP-Diacylglycerol synthetase (Ecoli) (DASYN_EC)
   CTP + H+ + 0.02 Phosphatidate (E.coli) <=> Diphosphate + 0.02 CDPdiacylglycerol (E coli)  (cytosol)
   Genes: NC_017867_1_742

Genes: NC_017867_1_303, NC_017867_1_742